Pantothenate and CoA biosynthesis in Chitinophaga pinensis DSM 2588
Subsystem of KBase model GCF_000024005.1, a genome-scale metabolic model of Chitinophaga pinensis DSM 2588. It holds 12 reactions and 9 genes.
The model file names no subsystems; reactions are grouped by the subsystem or pathway that their identifiers have in BiGG, VMH, KEGG or MetaCyc, so a group may be only a fragment of its pathway.

1. ATP:pantothenate 4'-phosphotransferase (rxn12510_c0), EC 2.7.1.33
   ATP + PAN ⇌ ADP + H+ + 4-phosphopantothenate  (cytosol)
   Genes: CPIN_RS11595

2. (R)-4'-Phosphopantothenate:L-cysteine ligase (rxn09177_c0), EC 6.3.2.5
   CTP + L-Cysteine + 4-phosphopantothenate → PPi + CMP + 2 H+ + (R)-4'-Phosphopantothenoyl-L-cysteine  (cytosol)
   Genes: CPIN_RS34500

3. N-[(R)-4'-Phosphopantothenoyl]-L-cysteine carboxy-lyase (rxn02341_c0), EC 4.1.1.36
   H+ + (R)-4'-Phosphopantothenoyl-L-cysteine → CO2 + Phosphopantetheine  (cytosol)
   Genes: CPIN_RS34500

4. ATP:pantetheine-4'-phosphate adenylyltransferase (rxn02175_c0), EC 2.7.7.3
   ATP + Phosphopantetheine ⇌ PPi + Dephospho-CoA  (cytosol)
   Genes: CPIN_RS30810

5. ATP:dephospho-CoA 3'-phosphotransferase (rxn00100_c0), EC 2.7.1.24
   ATP + Dephospho-CoA → ADP + CoA + H+  (cytosol)
   Genes: CPIN_RS30910

6. [Acyl-carrier-protein] 4'-pantetheine-phosphohydrolase (rxn06022_c0), EC 3.1.4.14
   H2O + ACP ⇌ 2 H+ + Phosphopantetheine + apo-ACP  (cytosol)
   Genes: CPIN_RS02405

7. CoA:apo-[acyl-carrier-protein] pantetheinephosphotransferase (rxn06023_c0), EC 2.7.8.-, 2.7.8.7
   CoA + apo-ACP ⇌ Adenosine 3-5-bisphosphate + ACP  (cytosol)
   Genes: CPIN_RS09430

8. (R)-4'-Phosphopantothenate:L-cysteine ligase (rxn12512_c0), EC 6.3.2.5, 6.3.2.51
   ATP + L-Cysteine + 4-phosphopantothenate → PPi + AMP + 2 H+ + (R)-4'-Phosphopantothenoyl-L-cysteine  (cytosol)
   Genes: CPIN_RS34500

9. (R)-Pantoate:NADP+ 2-oxidoreductase (rxn01790_c0), EC 1.1.1.169
   NADP + Pantoate ⇌ NADPH + H+ + 2-Dehydropantoate  (cytosol)
   Genes: CPIN_RS09660

10. 5,10-Methylenetetrahydrofolate:3-methyl-2-oxobutanoate hydroxymethyltransferase (rxn00912_c0), EC 2.1.2.11
   H2O + 3-Methyl-2-oxobutanoate + 5-10-Methylenetetrahydrofolate ⇌ Tetrahydrofolate + 2-Dehydropantoate  (cytosol)
   Genes: CPIN_RS18275

11. 2,3-Dihydroxy-3-methylbutanoate:NADP+ oxidoreductase (isomerizing) (rxn02186_c0), EC 1.1.1.86
   NADPH + H+ + ALCTT ⇌ NADP + 2,3-Dihydroxy-isovalerate  (cytosol)
   Genes: CPIN_RS09660

12. 2,3-Dihydroxy-3-methylbutanoate hydro-lyase (rxn00898_c0), EC 4.2.1.9
   2,3-Dihydroxy-isovalerate → H2O + 3-Methyl-2-oxobutanoate  (cytosol)
   Genes: CPIN_RS09645

Genes: CPIN_RS34500, CPIN_RS09645, CPIN_RS30910, CPIN_RS30810, CPIN_RS02405, CPIN_RS09430, CPIN_RS11595, CPIN_RS09660, CPIN_RS18275